MetaCyc:NAD de novo biosynthesis I in an organism or community that the file does not name
Subsystem of Model Exported from COBRA Toolbox (emilpaulitz/PCM), a genome-scale metabolic model of an organism or community that the file does not name. It holds 6 reactions and 7 genes.

- O2, oxygen + Aspartate → Hydrogen peroxide + iminoaspartate in the chloroplast. L-aspartate:oxygen oxidoreductase (EC 1.4.3.16), no gene assigned.
- Dihydroxyacetone phosphate + iminoaspartate → 2 H2O, water + Orthophosphate + H+, proton + quinolinate in the chloroplast. Quinolinate synthase (EC 2.5.1.72), encoded by LOC102588438.
- H2O, water + Adenosine 5-triphosphate + Glutamine + Deamino-NAD+ → NAD+ + Diphosphate, Pyrophosphate + Adenosine 5-monophosphate + Glutamate + H+, proton in the chloroplast. deamido-NAD+:L-glutamine amido-ligase (AMP-forming) (EC 6.3.5.1), encoded by Potri.003G143700 or Potri.001G087400. Evidence and GPR from Uniprot or BRENDA
- 2 H+, proton + 5-Phosphoribosyl 1-pyrophosphate + quinolinate → CO2, carbon dioxide + Diphosphate, Pyrophosphate + Nicotinic acid ribonucleotide in the chloroplast. quinolinic acid phosphoribosyltransferase (EC 2.4.2.19), encoded by LOC102580830.
- Adenosine 5-triphosphate + H+, proton + Nicotinic acid ribonucleotide → Diphosphate, Pyrophosphate + Deamino-NAD+ in the chloroplast. ATP:nicotinamide-nucleotide adenylyltransferase (EC 2.7.7.1, 2.7.7.18), encoded by Potri.005G032300 or Potri.013G021900 or Potri.T047200. Evidence and GPR from Uniprot or BRENDA
- Adenosine 5-triphosphate + Ammonia + Deamino-NAD+ → NAD+ + Diphosphate, Pyrophosphate + Adenosine 5-monophosphate + H+, proton in the chloroplast. deamido-NAD+:ammonia ligase (AMP-forming) (EC 6.3.1.5, 6.3.5.1), encoded by unknown gene. Evidence and GPR from Uniprot or BRENDA

Genes: LOC102580830, LOC102588438, Potri.003G143700, Potri.001G087400, Potri.005G032300, Potri.013G021900, Potri.T047200